A KEGG organism pathway
Organism: Brucella canis Oliveri (Prokaryotes > Bacteria > Alphaproteobacteria > Brucella)
The steps and any description are KEGG's general ones. This genome's genes are matched to them by orthology.

Reaction sequence 1:
1) Propanoyl-CoA => (S)-Methylmalonyl-CoA. ATP + Propanoyl-CoA + HCO3- <=> ADP + Orthophosphate + (S)-Methylmalonyl-CoA (R01859, EC 6.4.1.3). Catalysed by propionyl-CoA carboxylase alpha subunit: pccA (BCOUA_I1189).
2) (S)-Methylmalonyl-CoA <=> (R)-Methylmalonyl-CoA. (R)-Methylmalonyl-CoA <=> (S)-Methylmalonyl-CoA (R02765, EC 5.1.99.1). Catalysed by methylmalonyl-CoA/ethylmalonyl-CoA epimerase: BCOUA_I0818.
3) (R)-Methylmalonyl-CoA <=> Succinyl-CoA (R00833, EC 5.4.99.2). Catalysed by methylmalonyl-CoA mutase: bhbA (BCOUA_I1190).

Further reactions:
Propanoyl-CoA <=> Propenoyl-CoA. Electron-transferring flavoprotein + Propanoyl-CoA <=> Reduced electron-transferring flavoprotein + Propenoyl-CoA (R04432, EC 1.3.8.1). Catalysed by butyryl-CoA dehydrogenase: BCOUA_II0447.
Propenoyl-CoA <=> 3-Hydroxypropionyl-CoA. 3-Hydroxypropionyl-CoA <=> Propenoyl-CoA + H2O (R03045, EC 4.2.1.17). Catalysed by enoyl-CoA hydratase: BCOUA_I2184, BCOUA_II0222, BCOUA_II1087; 3-hydroxyacyl-CoA dehydrogenase / enoyl-CoA hydratase / 3-hydroxybutyryl-CoA epimerase: fadB (BCOUA_II0793).
3-Oxopropanoate => Acetyl-CoA. 3-Oxopropanoate + CoA + NAD+ <=> Acetyl-CoA + CO2 + NADH + H+ (R00705, EC 1.2.1.18, 1.2.1.27). Catalysed by malonate-semialdehyde dehydrogenase (acetylating) / methylmalonate-semialdehyde dehydrogenase: mmsA (BCOUA_I1832).
3-Oxopropanoate => Acetyl-CoA. 3-Oxopropanoate + CoA + NADP+ <=> Acetyl-CoA + CO2 + NADPH + H+ (R00706, EC 1.2.1.18). Catalysed by malonate-semialdehyde dehydrogenase (acetylating) / methylmalonate-semialdehyde dehydrogenase: mmsA.
(Z)-But-2-ene-1,2,3-tricarboxylate <=> (2S,3R)-3-Hydroxybutane-1,2,3-tricarboxylate. (2S,3R)-3-Hydroxybutane-1,2,3-tricarboxylate <=> (Z)-But-2-ene-1,2,3-tricarboxylate + H2O (R04425, EC 4.2.1.99). Catalysed by aconitate hydratase A / 2-methylisocitrate dehydratase: acnA (BCOUA_I0093).
(2S,3R)-3-Hydroxybutane-1,2,3-tricarboxylate <=> Succinate. (2S,3R)-3-Hydroxybutane-1,2,3-tricarboxylate <=> Pyruvate + Succinate (R00409, EC 4.1.3.30). Catalysed by isocitrate/methylisocitrate lyase: aceA (BCOUA_I1614).
Propanoyl-CoA <=> Propionyladenylate. Propionyladenylate + CoA <=> AMP + Propanoyl-CoA (R00926, EC 6.2.1.1, 6.2.1.17). Catalysed by acetyl-CoA synthetase: BCOUA_I1811, BCOUA_II0450; propionyl-CoA synthetase: prpE (BCOUA_I1731).
Propionyladenylate <=> Propanoate. ATP + Propanoate <=> Diphosphate + Propionyladenylate (R01354, EC 6.2.1.1, 6.2.1.17). Catalysed by acetyl-CoA synthetase: BCOUA_I1811, BCOUA_II0450; propionyl-CoA synthetase: prpE.
Thiamin diphosphate + 2-Oxobutanoate => 2-(alpha-Hydroxypropyl)thiamine diphosphate. 2-Oxobutanoate + Thiamin diphosphate <=> 2-(alpha-Hydroxypropyl)thiamine diphosphate + CO2 (R10996, EC 1.2.4.4). Catalysed by 2-oxoisovalerate dehydrogenase E1 component subunit alpha: BCOUA_II0524; 2-oxoisovalerate dehydrogenase E1 component subunit beta: BCOUA_II0525; 2-oxoisovalerate dehydrogenase E1 component: BCOUA_II0032.
2-(alpha-Hydroxypropyl)thiamine diphosphate + Enzyme N6-(lipoyl)lysine <=> Enzyme N6-(S-propyldihydrolipoyl)lysine + Thiamin diphosphate (R10997, EC 1.2.4.4). Catalysed by 2-oxoisovalerate dehydrogenase E1 component subunit alpha: BCOUA_II0524; 2-oxoisovalerate dehydrogenase E1 component subunit beta: BCOUA_II0525; 2-oxoisovalerate dehydrogenase E1 component: BCOUA_II0032.
Enzyme N6-(S-propyldihydrolipoyl)lysine => Enzyme N6-(dihydrolipoyl)lysine + Propanoyl-CoA. Propanoyl-CoA + Enzyme N6-(dihydrolipoyl)lysine <=> CoA + Enzyme N6-(S-propyldihydrolipoyl)lysine (R10998, EC 2.3.1.168). Catalysed by 2-oxoisovalerate dehydrogenase E2 component (dihydrolipoyl transacylase): BCOUA_II0526.
Enzyme N6-(dihydrolipoyl)lysine => Enzyme N6-(lipoyl)lysine. Enzyme N6-(dihydrolipoyl)lysine + NAD+ <=> Enzyme N6-(lipoyl)lysine + NADH + H+ (R07618, EC 1.8.1.4). Catalysed by dihydrolipoyl dehydrogenase: lpdA-1 (BCOUA_I1126), lpdA-2 (BCOUA_I1918), lpdA-3 (BCOUA_II0527).
Propanoate <=> Propanoyl-CoA. Acetyl-CoA + Propanoate <=> Acetate + Propanoyl-CoA (R00928, EC 2.8.3.1). Catalysed by propionate CoA-transferase: BCOUA_I2047.
Propanoate <=> Propanoyl phosphate. ATP + Propanoate <=> ADP + Propanoyl phosphate (R01353, EC 2.7.2.1). Catalysed by acetate kinase: BCOUA_II0386.
3-Oxopropanoate <=> beta-Alanine. L-Alanine + 3-Oxopropanoate <=> Pyruvate + beta-Alanine (R00907, EC 2.6.1.18). Catalysed by beta-alanine--pyruvate transaminase: BCOUA_II0926.
Acetyl-CoA => Malonyl-CoA. ATP + Acetyl-CoA + HCO3- <=> ADP + Orthophosphate + Malonyl-CoA (R00742, EC 6.4.1.2). Catalysed by acetyl-CoA carboxylase, biotin carboxylase subunit: accC (BCOUA_I0906); acetyl-CoA carboxylase carboxyl transferase subunit alpha: accA (BCOUA_I2032); acetyl-CoA carboxylase carboxyl transferase subunit beta: accD (BCOUA_I2107); acetyl-CoA carboxylase biotin carboxyl carrier protein: accB (BCOUA_I0907).
(S)-Methylmalonate semialdehyde => Propanoyl-CoA. (S)-Methylmalonate semialdehyde + CoA + NAD+ <=> Propanoyl-CoA + CO2 + NADH + H+ (R00935, EC 1.2.1.27). Catalysed by malonate-semialdehyde dehydrogenase (acetylating) / methylmalonate-semialdehyde dehydrogenase: mmsA.
Succinate <=> Succinyl-CoA. ATP + Succinate + CoA <=> ADP + Orthophosphate + Succinyl-CoA (R00405, EC 6.2.1.5). Catalysed by succinyl-CoA synthetase alpha subunit: sucD (BCOUA_I1925); succinyl-CoA synthetase beta subunit: sucC (BCOUA_I1926).
Glycerone phosphate => Methylglyoxal. Glycerone phosphate <=> Methylglyoxal + Orthophosphate (R01016, EC 4.2.3.3). Catalysed by methylglyoxal synthase: mgsA (BCOUA_II1048).
(S)-Lactate <=> Lactoyl-CoA. Lactoyl-CoA + Propanoate <=> (S)-Lactate + Propanoyl-CoA (R01449, EC 2.8.3.1). Catalysed by propionate CoA-transferase: BCOUA_I2047.

The pathway described above: Propanoate metabolism - Brucella canis Oliveri
KEGG pathway bol00640
Class: Metabolism > Carbohydrate metabolism
